One subsystem of Path2Models BMID000000140903, a genome-scale metabolic model of Desulfotomaculum ruminis (strain ATCC 23193 / DSM 2154 / NCIB 8452 / DL): 4 reactions and 2 genes.
The model assigns no subsystems; reactions are grouped by the KEGG pathway of their KEGG reaction, so a group may be only a fragment of its pathway. Arrows are two-way because the pipeline did not curate directions.

- 4-methylthio-2-oxobutanoate + an L-amino acid ⇌ a 2-oxocarboxylate + L-methionine zwitterion in the intracellular. L-methionine:2-oxo-acid aminotransferase (EC 2.6.1.-, 2.6.1.88), no gene assigned. KEGG R08618.
- 3-methyl-2-oxobutanoate + L-glutamate ⇌ L-valine zwitterion + 2-oxoglutarate in the intracellular. L-Valine:2-oxoglutarate aminotransferase (EC 2.6.1.42, 2.6.1.6), encoded by Desru_1652 or MetaCyc_GCNL_1881_MONOMER. KEGG R01214.
- 2-oxoglutarate + L-isoleucine zwitterion ⇌ (S)-3-methyl-2-oxovalerate + L-glutamate in the intracellular. L-Isoleucine:2-oxoglutarate aminotransferase (EC 2.6.1.42, 2.6.1.67), encoded by Desru_1652 or MetaCyc_GCNL_1881_MONOMER. KEGG R02199.
- 4-methyl-2-oxopentanoate + L-glutamate ⇌ L-leucine zwitterion + 2-oxoglutarate in the intracellular. L-Leucine:2-oxoglutarate aminotransferase (EC 2.6.1.42, 2.6.1.6, 2.6.1.67), encoded by Desru_1652 or MetaCyc_GCNL_1881_MONOMER. KEGG R01090.

Subsystem: Glucosinolate biosynthesis